Skeletal Muscle ['T3(81459)'] (ACabbia/tissueModels-distance): genome-scale metabolic model of an organism or community that the file does not name
File SKM_AT_06.xml in the GitHub repository ACabbia/tissueModels-distance.

The model has 3342 reactions, 2464 metabolites and 1222 genes. Metabolites by compartment: cytoplasm 727, mitochondrion 579, peroxisome 315, extracellular space 309, endoplasmic reticulum 232, Golgi apparatus 129, lysosome 117, nucleus 55, mitochondrial intermembrane space 1.
The model file names no subsystems; reactions are grouped by the subsystem or pathway that their identifiers have in BiGG, VMH, KEGG or MetaCyc, so a group may be only a fragment of its pathway.

Subsystems (reactions, genes):
- Transport, extracellular: 620, 150
- Fatty acid oxidation: 438, 64
- Reactions with no subsystem: 242, 179
- Exchange and demand reactions: 151, 0
- Exchange/demand reaction: 129, 0
- Transport, Mitochondrial: 101, 27
- EICOSANOID METABOLISM: 91, 43
- Transport, Peroxisomal: 84, 9
- Carnitine shuttle: 80, 6
- Transport, Endoplasmic Reticular: 65, 7
- Nucleotides: 62, 25
- Keratan sulfate degradation: 60, 10
- Keratan sulfate biosynthesis: 59, 21
- Transport: 52, 21
- N-Glycan biosynthesis: 48, 18
- Nucleotide Salvage Pathway: 47, 73
- Inositol phosphate metabolism: 32, 55
- Valine, leucine, and isoleucine metabolism: 30, 35
- Transport, Lysosomal: 30, 23
- Sphingolipid metabolism: 29, 31
- Bile acid synthesis: 29, 25
- Fatty acid activation: 28, 8
- Drug metabolism: 28, 14
- Cholesterol metabolism: 26, 15
- Glycolysis / Gluconeogenesis: 24, 50
- Glycerophospholipid metabolism: 24, 50
- Tyrosine metabolism: 23, 28
- Alternate Carbon Metabolism: 22, 44
- Transport, Nuclear: 22, 0
- Transport, Golgi Apparatus: 22, 6
- Bile Acid Biosynthesis: 21, 12
- Glycosylphosphatidylinositol (GPI)-anchor biosynthesis: 20, 18
- Cofactor and Prosthetic Group Biosynthesis: 20, 22
- Fatty Acid Metabolism: 18, 9
- ANDROGEN AND ESTROGEN SYNTHESIS AND METABOLISM: 18, 5
- Cysteine Metabolism: 17, 12
- Aminosugar metabolism: 16, 19
- Citric Acid Cycle: 16, 24
- Folate Metabolism: 15, 17
- Ubiquinone Biosynthesis: 14, 4
- Arginine and proline metabolism: 14, 11
- Starch and sucrose metabolism: 14, 18
- Arachidonic acid metabolism: 14, 9
- Pyruvate metabolism: 13, 35
- Fatty acid oxidation, peroxisome: 13, 7
- Tryptophan metabolism: 12, 20
- N-Glycan Degradation: 12, 11
- Fructose and mannose metabolism: 12, 17
- PHOSPHATIDYLINOSITOL PHOSPHATE METABOLISM: 12, 12
- Fatty acid elongation: 11, 7
- Fatty acid synthesis: 11, 10
- NAD Metabolism: 11, 10
- Purine and Pyrimidine Biosynthesis: 10, 12
- beta-Alanine metabolism: 9, 18
- Pyrimidine catabolism: 9, 9
- Triacylglycerol Synthesis: 9, 24
- Alanine and Aspartate Metabolism: 9, 11
- Urea cycle/amino group metabolism: 9, 13
- Pentose phosphate pathway: 9, 10
- Steroid Metabolism: 9, 10
- VITAMIN A METABOLISM: 9, 13
- Oxidative Phosphorylation: 8, 100
- Blood Group Biosynthesis: 7, 5
- ROS Detoxification: 7, 4
- O-Glycan biosynthesis: 7, 20
- COA SYNTHESIS: 7, 9
- Purine catabolism: 7, 13
- Pyrimidine synthesis: 7, 6
- Propanoate metabolism: 6, 16
- Lysine metabolism: 6, 6
- Taurine and hypotaurine metabolism: 6, 5
- Pentose and glucuronate interconversions: 6, 4
- Methionine and cysteine metabolism: 6, 12
- Steroid biosynthesis: 6, 7
- Cell Envelope Biosynthesis: 6, 12
- Glutathione metabolism: 6, 10
- Glutamate metabolism: 5, 7
- Purine metabolism: 5, 7
- Methylglyoxal Metabolism: 5, 6
- Heme Biosynthesis: 5, 3
- Glycine and Serine Metabolism: 5, 4
- Hyaluronan metabolism: 5, 7
- Phenylalanine metabolism: 5, 11
- Nucleotide interconversion: 5, 8
- TETRAHYDROBIOPTERIN METABOLISM: 5, 5
- Xenobiotics metabolism: 5, 1
- Glycine, serine and threonine metabolism: 4, 6
- Limonene and pinene degradation: 4, 5
- Glyoxylate and dicarboxylate metabolism: 4, 9
- Histidine metabolism: 4, 12
- Vitamin B6 metabolism: 4, 1
- UREA CYCLE: 4, 2
- Squalene and cholesterol synthesis: 4, 4
- Butanoate metabolism: 3, 9
- R Group Synthesis: 3, 0
- Ascorbate and aldarate metabolism: 3, 3
- Tyrosine, Tryptophan, and Phenylalanine Metabolism: 3, 3
- Pyrimidine metabolism: 3, 3
- Galactose metabolism: 3, 5
- CoA Catabolism: 3, 8
- Heparan sulfate degradation: 3, 1
- Glycosphingolipid metabolism: 3, 1
- Membrane Lipid Metabolism: 2, 3
- Aminosugars metabolism: 2, 2
- Heme Degradation: 2, 4
- Tetrahydrobiopterin: 2, 2
- C5-Branched dibasic acid metabolism: 2, 3
- Anaplerotic Reactions: 2, 3
- Methionine Metabolism: 2, 4
- Vitamin D: 2, 0
- VITAMIN D METABOLISM: 2, 1
- LINOLEATE METABOLISM: 2, 1
- Murein Recycling: 1, 1
- Vitamin B2 metabolism: 1, 4
- Nucleotide Metabolism: 1, 2
- Polyprenyl Metabolism: 1, 0
- Methane metabolism: 1, 1
- Proline Metabolism: 1, 0
- Glyoxylate Metabolism: 1, 1
- Nitrogen metabolism: 1, 10
- Tyr, Phe, Trp Biosynthesis: 1, 1
- CoA Biosynthesis: 1, 1
- Redox Metabolism: 1, 2
- Alternate Carbon and Nitrogen source, Dipeptide Metabolism: 1, 1
- Porphyrin and chlorophyll metabolism: 1, 1
- Transport, Glycosomal: 1, 0
- D-Alanine metabolism: 1, 2